Reactions with no subsystem in Escherichia coli 94 0618
Subsystem of AGORA2 Escherichia coli 94 0618, a genome-scale metabolic model of Escherichia coli 94 0618, version 2.01. It holds 39 reactions and 20 genes.

1. ATP synthase (four protons for one ATP), periplasmatic
   ADP [cytosol] + 4 H+ [periplasm] + phosphate [cytosol] → ATP [cytosol] + H2O [cytosol] + 3 H+ [cytosol]

2. cytochrome oxidase bd (ubiquinol-8: 2 protons), periplasmatic
   2 H+ [cytosol] + 0.5 O2 [cytosol] + Ubiquinol-8 [cytosol] → H2O [cytosol] + 2 H+ [periplasm] + Ubiquinone-8 [cytosol]

3. formate dehydrogenase (quinone-8: 2 protons), periplasmatic
   Formate [cytosol] + 3 H+ [cytosol] + Ubiquinone-8 [cytosol] → CO2 [cytosol] + 2 H+ [periplasm] + Ubiquinol-8 [cytosol]

4. FMNH2-dependent monooxygenase, EC 1.14.14.5
   Reduced FMN + Isethionic acid + O2 → FMN + glycolaldehyde + H2O + H+ + Sulfite  (cytosol)
   Genes: BD84_RS19345 or WP_000055981.1

5. FMNH2-dependent monooxygenase (methanesulfonate), EC 1.14.14.34, 1.14.14.5, 1.14.14.
   Reduced FMN + methanesulfonate + O2 → formaldehyde + FMN + H2O + H+ + Sulfite  (cytosol)
   Genes: BD84_RS19345 or WP_000055981.1

6. FMNH2-dependent monooxygenase (ethanesulfonate)
   ethanesulfonate + Reduced FMN + O2 → Acetaldehyde + FMN + H2O + H+ + Sulfite  (cytosol)
   Genes: WP_000055981.1 or BD84_RS19345

7. FMNH2-dependent monooxygenase (butanesulfonate), EC 1.14.14.5
   butanesulfonate + Reduced FMN + O2 → Butanal + FMN + H2O + H+ + Sulfite  (cytosol)
   Genes: BD84_RS19345 or WP_000055981.1

8. FMN-dependent monooxygenase (hexanesulfonate)
   Reduced FMN + hexanesulfonate + O2 → FMN + H2O + H+ + hexanal + Sulfite  (cytosol)
   Genes: WP_000055981.1 or BD84_RS19345

9. FMNH2-dependent monooxygenase (sulfoacetate)
   Reduced FMN + O2 + sulfoacetate → FMN + glyoxylate + H2O + H+ + Sulfite  (cytosol)
   Genes: BD84_RS19345 or WP_000055981.1

10. Fe2 NAD oxidoreductase
   2 Fe2+ + H+ + NAD+ ⇌ 2 Fe3+ + NADH  (cytosol)
   Genes: BD84_RS19975

11. bio1
   0.0030965 10-Formyltetrahydrofolate + 0.0030965 2-Demethylmenaquinone 8 + 0.0030965 5-Methyltetrahydrofolate + 0.0030965 acyl carrier protein + 0.025011 Peptidoglycan polymer (n subunits) + 0.0030965 Adenosylcobalamin + 0.42793 L-alanine + 0.0030965 S-Adenosyl-L-methionine + 0.2467 L-arginine + 0.20083 L-asparagine + 0.20083 L-aspartate + 40.1102 ATP + 0.0030965 calcium(2+) + 0.0030965 Chloride + 0.010648 cardiolipin (tetraoctadecanoyl, n-C18:0) + 0.010648 cardiolipin (14-methyl-hexadecanoyl, anteiso-C17) + 0.010648 cardiolipin (15-methyl-hexadecanoyl, iso-C17) + 0.0030965 CoA + 0.0030965 Co2+ + 0.025011 core oligosaccharide lipid A + 0.084104 CTP + 0.0030965 Cu2+ + 0.076147 L-cysteine + 0.015925 dATP + 0.016117 dCTP + 0.016117 dGTP + DNA replication + 0.02504 dTDP-L-rhamnose + 0.015925 dTTP + 0.0030965 FAD + 0.0030965 Fe2+ + 0.0030965 Fe3+ + 0.21909 L-glutamine + 0.21909 L-glutamate + 0.50987 Glycine + 0.0030965 Reduced glutathione + 0.13541 GTP + 35.5403 H2O + 0.079264 L-histidine + 0.2418 L-isoleucine + 0.0030965 potassium + 0.02504 KDO(2)-lipid IV(A) with laurate + 0.37539 L-leucine + 0.28544 L-lysine + 0.1278 L-methionine + 0.0030965 magnesium + 0.0030965 Mn2+ + 0.0030965 Menaquinone 8 + 0.0030965 NAD+ + 0.0030965 NADP+ + 0.010648 phosphatidylethanolamine (dioctadecanoyl, n-C18:0) + 0.010648 Phosphatidylethanolamine (14-methyl-hexadecanoyl, anteiso-C17) + 0.010648 Phosphatidylethanolamine (15-methyl-hexadecanoyl, iso-C17) + 0.010648 Phosphatidylglycerol (dioctadecanoyl, n-C18:0) + 0.010648 Phosphatidylglycerol (14-methyl-hexadecanoyl, anteiso-C17) + 0.010648 Phosphatidylglycerol (15-methyl-hexadecanoyl, iso-C17) + 0.15452 L-phenylalanine + 0.0030965 Protoheme + 0.18435 L-proline + Protein biosynthesis + 0.0030965 Putrescine + 0.0030965 Pyridoxal 5-phosphate + 0.0030965 Ubiquinone-8 + 0.0030965 Riboflavin + RNA transcription + 0.17946 L-serine + 0.0030965 Siroheme + 0.0030965 sulfate + 0.0030965 Spermidine + 0.0030965 5,6,7,8-Tetrahydrofolate + 0.0030965 Thiamine diphosphate + 0.21107 L-threonine + 0.047202 L-tryptophan + 0.12068 L-tyrosine + 0.025011 Undecaprenyl diphosphate + 0.090832 UTP + 0.35223 L-valine + 0.0030965 Zinc → 0.025011 Peptidoglycan polymer (n-1 subunits) + 40 ADP + 0.0030965 apoprotein + Produced biomass + 0.0030965 Cobinamide + 0.0030965 5,6-Dimethylbenzimidazole + 40 H+ + 39.9969 phosphate + 0.4846 Diphosphate  (cytosol)

12. flavin reductase (NAD), EC 1.5.1.36, 1.5.1.41
   H+ + NADH + Riboflavin → NAD+ + Reduced riboflavin  (cytosol)
   Genes: BD84_RS21465

13. frdo, EC 1.18.1.2
   Reduced ferredoxin + NADP+ → Oxidized ferredoxin + H+ + NADPH  (cytosol)
   Genes: WP_001287046.1 or BD84_RS02360 or WP_000796310.1

14. hydrogen:ferredoxin oxidoreductase, EC 1.12.7.2
   Reduced ferredoxin → Oxidized ferredoxin + Hydrogen  (cytosol)

15. hydrogenase (ubiquinone-8: 2 protons), periplasmatic
   Hydrogen [cytosol] + 2 H+ [cytosol] + Ubiquinone-8 [cytosol] → 2 H+ [periplasm] + Ubiquinol-8 [cytosol]

16. Hydrogenase (menaquinone8: 2 protons), periplasmatic
   Hydrogen [cytosol] + 2 H+ [cytosol] + Menaquinone 8 [cytosol] → 2 H+ [periplasm] + Menaquinol 8 [cytosol]

17. Cytochrome oxidase, proton pump (Menaquinol), periplasmatic
   4 H+ [cytosol] + Menaquinol 8 [cytosol] + 0.5 O2 [cytosol] → H2O [cytosol] + 4 H+ [periplasm] + Menaquinone 8 [cytosol]

18. NADH dehydrogenase (menaquinone-8 & 0 protons), EC 1.6.5.3
   H+ + Menaquinone 8 + NADH → Menaquinol 8 + NAD+  (cytosol)
   Genes: WP_001301763.1 or BD84_RS17460

19. cytochrome oxidase bd (menaquinol-8: 2 protons), periplasmatic
   2 H+ [cytosol] + Menaquinol 8 [cytosol] + 0.5 O2 [cytosol] → H2O [cytosol] + 2 H+ [periplasm] + Menaquinone 8 [cytosol]

20. Dimethyl sulfoxide reductase (Menaquinol 8), EC 1.8.5.3
   Dimethyl sulfoxide + Menaquinol 8 → Dimethyl sulfide + H2O + Menaquinone 8  (cytosol)
   Genes: (BD84_RS09395 or BD84_RS19530) and (BD84_RS09390 or BD84_RS19535) and BD84_RS19540

21. Dimethyl sulfoxide reductase (Menaquinol), periplasmatic
   Dimethyl sulfoxide [periplasm] + Menaquinol 8 [cytosol] → Dimethyl sulfide [periplasm] + H2O [periplasm] + Menaquinone 8 [cytosol]

22. Ammonia-forming cytochrome c nitrite reductase, periplasmic (Menaquinol), periplasmatic
   2 H+ [periplasm] + 3 Menaquinol 8 [cytosol] + Nitrite [periplasm] → 2 H2O [periplasm] + 3 Menaquinone 8 [cytosol] + Ammonium [periplasm]

23. Nitrate reductase (Menaquinol-8), periplasmatic
   2 H+ [cytosol] + Menaquinol 8 [cytosol] + Nitrate [cytosol] → H2O [cytosol] + 2 H+ [periplasm] + Menaquinone 8 [cytosol] + Nitrite [cytosol]

24. Cytochrome c nitrite reductase, EC 1.7.2.2
   6 Ferricytochrome c + 2 H2O + Ammonium ⇌ 6 Ferrocytochrome C + 8 H+ + Nitrite  (cytosol)
   Genes: BD84_RS01615

25. Respiratory nitrate reductase, periplasmic (Menaquinol), periplasmatic
   Menaquinol 8 [cytosol] + Nitrate [periplasm] → H2O [periplasm] + Menaquinone 8 [cytosol] + Nitrite [periplasm]

26. Ammonia-forming cytochrome c nitrite reductase, periplasmic (Ubiquinol), periplasmatic
   2 H+ [periplasm] + Nitrite [periplasm] + 3 Ubiquinol-8 [cytosol] → 2 H2O [periplasm] + Ammonium [periplasm] + 3 Ubiquinone-8 [cytosol]

27. Trimethylamine N-oxide reductase (menaquinol 8), EC 1.6.6.9
   H+ + Menaquinol 8 + Trimethylamine N-oxide → H2O + Menaquinone 8 + trimethylamine  (cytosol)
   Genes: (BD84_RS19530 or BD84_RS09395) and BD84_RS19540 and (BD84_RS09390 or BD84_RS19535)

28. Trimethylamine N-oxide reductase menaquinol 8 (extracellular) irreversible, periplasmatic
   H+ [periplasm] + Menaquinol 8 [cytosol] + Trimethylamine N-oxide [periplasm] → H2O [periplasm] + Menaquinone 8 [cytosol] + trimethylamine [periplasm]

29. Trimethylamine N-oxide reductase demethylmenaquinol 8 (extracellular), periplasmatic
   2-Demethylmenaquinol 8 [cytosol] + H+ [periplasm] + Trimethylamine N-oxide [periplasm] ⇌ 2-Demethylmenaquinone 8 [cytosol] + H2O [periplasm] + trimethylamine [periplasm]

30. Hydrogenase (Demethylmenaquinone-8: 2 protons), EC 1.12.99.6
   2-Demethylmenaquinone 8 + Hydrogen → 2-Demethylmenaquinol 8  (cytosol)
   Genes: (BD84_RS18750 or BD84_RS07120) and (BD84_RS07105 or BD84_RS18755)

31. Dimethyl sulfoxide reductase (Demethylmenaquinol 8), EC 1.8.5.3
   2-Demethylmenaquinol 8 + Dimethyl sulfoxide → 2-Demethylmenaquinone 8 + Dimethyl sulfide + H2O  (cytosol)
   Genes: (BD84_RS19535 or BD84_RS09390) and BD84_RS19540 and (BD84_RS19530 or BD84_RS09395)

32. NADH dehydrogenase (demethylmenaquinone-8 & 0 protons), EC 1.6.5.3
   2-Demethylmenaquinone 8 + H+ + NADH → 2-Demethylmenaquinol 8 + NAD+  (cytosol)
   Genes: BD84_RS17460 or WP_001301763.1

33. Dimethyl sulfoxide reductase (2-demethylmenaquinone), periplasmatic
   2-Demethylmenaquinol 8 [cytosol] + Dimethyl sulfoxide [periplasm] → 2-Demethylmenaquinone 8 [cytosol] + Dimethyl sulfide [periplasm] + H2O [periplasm]

34. Trimethylamine N-oxide reductase (demethylmenaquinol 8), EC 1.6.6.9
   2-Demethylmenaquinol 8 + H+ + Trimethylamine N-oxide → 2-Demethylmenaquinone 8 + H2O + trimethylamine  (cytosol)
   Genes: (BD84_RS19535 or BD84_RS09390) and BD84_RS19540 and (BD84_RS09395 or BD84_RS19530)

35. NADH dehydrogenase (ubiquinone-8 ), EC 1.6.5.3
   H+ + NADH + Ubiquinone-8 → NAD+ + Ubiquinol-8  (cytosol)
   Genes: WP_001301763.1 or BD84_RS17460

36. NADH dehydrogenase (ubiquinone-8 & 3.5 protons), periplasmatic
   4.5 H+ [cytosol] + NADH [cytosol] + Ubiquinone-8 [cytosol] → 3.5 H+ [periplasm] + NAD+ [cytosol] + Ubiquinol-8 [cytosol]

37. Nitrate reductase (Ubiquinol-8), periplasmatic
   2 H+ [cytosol] + Nitrate [cytosol] + Ubiquinol-8 [cytosol] → H2O [cytosol] + 2 H+ [periplasm] + Nitrite [cytosol] + Ubiquinone-8 [cytosol]

38. Respiratory nitrate reductase, periplasmic (Ubiquinol), periplasmatic
   Nitrate [periplasm] + Ubiquinol-8 [cytosol] → H2O [periplasm] + Nitrite [periplasm] + Ubiquinone-8 [cytosol]

39. sn-glycerol 3-phosphate:quinone oxidoreductase
   Glycerol 3-phosphate + Chinone ⇌ Dihydroxyacetone phosphate + Hydroquinone  (cytosol)
   Genes: WP_000448121.1